Nucleotide sugar metabolism in Escherichia coli 10 0821
Subsystem of AGORA2 Escherichia coli 10 0821, a genome-scale metabolic model of Escherichia coli 10 0821, version 2.01. It holds 6 reactions and 11 genes.

1. GTP:alpha-D-glucose-1-phosphate guanylyltransferase
   D-Glucose 1-phosphate + GTP + H+ → GDP-glucose + Diphosphate  (cytosol)
   Genes: WP_000011613.1 or BD73_RS17720

2. CDP-3,6-dideoxy-D-glucose 2-epimerase
   CDP-3,6-dideoxy-D-glucose ⇌ CDP-3,6-dideoxy-D-mannose  (cytosol)
   Genes: WP_000866672.1 or BD73_RS03165

3. ADP:glucose-1-phosphate adenylyltransferase
   ADP + D-Glucose 1-phosphate + H+ ⇌ ADP alpha-D-glucoside(2-) + phosphate  (cytosol)
   Genes: WP_001090366.1

4. Glucose-1-Phosphate Thymidylyltransferase, EC 2.7.7.24
   dTTP + D-Glucose 1-phosphate + H+ → dTDP-glucose(2-) + Diphosphate  (cytosol)
   Genes: WP_000676061.1 or BD73_RS03150

5. DTDPglucose 4, 6-Dehydratase, EC 4.2.1.46
   dTDP-glucose(2-) → dTDP-4-dehydro-6-deoxy-alpha-D-glucose(2-) + H2O  (cytosol)
   Genes: BD73_RS03155 or WP_001226597.1

6. ATP:D-ribose-5-phosphate 1-phosphotransferase
   ATP + alpha-D-Ribose 5-phosphate ⇌ ADP + H+ + D-Ribose 1,5-bisphosphate  (cytosol)
   Genes: WP_000068079.1 or BD73_RS15345